Phosphatidylcholine Biosynthesis PC(20:3(5Z,8Z,11Z)/18:0) (PW151908)

Organism: Bos taurus
Category: Metabolic
Propagated by homology from PW015526

Description
Phosphatidylcholines (PC) are a class of phospholipids that incorporate a phosphocholine headgroup into a diacylglycerol backbone. They are the most abundant phospholipid in eukaryotic cell membranes and has both structural and signalling roles. In eukaryotes, there exist two phosphatidylcholine biosynthesis pathways: the Kennedy pathway and the methylation pathway. The Kennedy pathway begins with the direct phosphorylation of free choline into phosphocholine followed by conversion into CDP-choline and subsequently phosphatidylcholine. It is the major synthesis route in animals. The methylation pathway involves the 3 successive methylations of phosphatidylethanolamine to form phosphatidylcholine. The first reaction of the Kennedy pathway involves the cytosol-localized enzyme choline/ethanolamine kinase catalyzing the conversion of choline into phosphocholine. Second, choline-phosphate cytidylyltransferase, localized to the endoplasmic reticulum membrane, catalyzes the conversion of phosphocholine to CDP-choline. Last, choline/ethanolaminephosphotransferase catalyzes phosphatidylcholine biosynthesis from CDP-choline. It requires either magnesium or manganese ions as cofactors. A parallel Kennedy pathway forms phosphatidylethanolamine from ethanolamine - the only difference being a different enzyme, ethanolamine-phosphate cytidylyltransferase, catalyzing the second step. Phosphatidylethanolamine is also synthesized from phosphatidylserine in the mitochondrial membrane by phosphatidylserine decarboxylase. Phosphatidylethanolamine funnels into the methylation pathway in which phosphatidylethanolamine N-methyltransferase (PEMT) then catalyzes three sequential N-methylation steps to convert phosphatidylethanolamine to phosphatidylcholine. PEMT uses S-adenosyl-L-methionine as a methyl donor.

Reactions among these elements
1. Ethanolamine + Adenosine triphosphate => O-Phosphoethanolamine + Adenosine diphosphate + Hydrogen Ion; catalysed by Choline/ethanolamine kinase
2. Cytidine triphosphate + O-Phosphoethanolamine => Pyrophosphate + CDP-ethanolamine; catalysed by Ethanolamine-phosphate cytidylyltransferase (PCYT2)
3. CDP-ethanolamine + DG(20:3(5Z,8Z,11Z)/18:0/0:0) => Cytidine monophosphate + PE(20:3(5Z,8Z,11Z)/18:0); catalysed by Choline/ethanolaminephosphotransferase
4. S-Adenosylmethionine + PE(20:3(5Z,8Z,11Z)/18:0) => S-Adenosylhomocysteine + PE-NMe(20:3(5Z,8Z,11Z)/18:0); catalysed by Phosphatidylethanolamine N-methyltransferase
5. PE-NMe(20:3(5Z,8Z,11Z)/18:0) + S-Adenosylmethionine => PE-NMe2(20:3(5Z,8Z,11Z)/18:0) + S-Adenosylhomocysteine; catalysed by Phosphatidylethanolamine N-methyltransferase
6. S-Adenosylmethionine + PE-NMe2(20:3(5Z,8Z,11Z)/18:0) => S-Adenosylhomocysteine + PC(20:3(5Z,8Z,11Z)/18:0); catalysed by Phosphatidylethanolamine N-methyltransferase
7. Choline + Adenosine triphosphate => Phosphorylcholine + Adenosine diphosphate; catalysed by Choline/ethanolamine kinase
8. Phosphorylcholine + Cytidine triphosphate + Hydrogen Ion => CDP-Choline + Pyrophosphate; catalysed by Choline-phosphate cytidylyltransferase (PCYT2)
9. CDP-Choline + DG(20:3(5Z,8Z,11Z)/18:0/0:0) => Cytidine monophosphate + Hydrogen Ion + PC(20:3(5Z,8Z,11Z)/18:0); catalysed by Choline/ethanolaminephosphotransferase
10. Phosphorylcholine => CDP-Choline; catalysed by Choline-phosphate cytidylyltransferase A (PCYT2)
11. PS(20:3(5Z,8Z,11Z)/18:0) => PE(20:3(5Z,8Z,11Z)/18:0) + Carbon dioxide; catalysed by Phosphatidylserine decarboxylase

Proteins
Ethanolamine-phosphate cytidylyltransferase (PCYT2, Q5EA75); Phosphatidylethanolamine N-methyltransferase (PEMT, Q7YRH6); Choline-phosphate cytidylyltransferase; Choline/ethanolamine kinase; Choline/EthanolaminePhosphoTransferase

Genes in the diagram
CHKA, CHPT1

Metabolites
Adenosine diphosphate; Adenosine triphosphate; Carbon dioxide; CDP-Choline; CDP-ethanolamine; Choline; Cytidine monophosphate; Cytidine triphosphate; DG(20:3(5Z,8Z,11Z)/18:0/0:0); Ethanolamine; Hydrogen Ion; O-Phosphoethanolamine; PC(20:3(5Z,8Z,11Z)/18:0); PE(20:3(5Z,8Z,11Z)/18:0); PE-NMe(20:3(5Z,8Z,11Z)/18:0); PE-NMe2(20:3(5Z,8Z,11Z)/18:0); Phosphorylcholine; PS(20:3(5Z,8Z,11Z)/18:0); Pyrophosphate; S-Adenosylhomocysteine; S-Adenosylmethionine